AGORA2 Escherichia coli STEC MHI813: Pyrimidine synthesis
Organism: Escherichia coli STEC MHI813
23 reactions and 17 genes.

1. Carbamoyl-Phosphate Synthase (Glutamine-Hydrolysing), EC 6.3.5.5
   2 ATP + L-glutamine + H2O + Bicarbonate -> 2 ADP + Carbamoyl phosphate + L-glutamate + 2 H+ + phosphate  (cytosol)
   Genes: 754089.3.4840_4.peg or 754089.3.4841_1.peg

2. aspartate carbamoyltransferase, EC 2.1.3.2
   L-aspartate + Carbamoyl phosphate -> N-Carbamoyl-L-aspartate + H+ + phosphate  (cytosol)
   Genes: 754089.3.4654_5.peg

3. Dihydroorotase, EC 3.5.2.3
   (S)-dihydroorotate + H2O <-> N-Carbamoyl-L-aspartate + H+  (cytosol)
   Genes: 754089.3.1012_6.peg

4. CTP Synthase (Glutamine), EC 6.3.4.2
   ATP + L-glutamine + H2O + UTP -> ADP + CTP + L-glutamate + 2 H+ + phosphate  (cytosol)
   Genes: 754089.3.3002_19.peg

5. dihydoorotic acid dehydrogenase (quinone8), EC 1.3.5.2
   (S)-dihydroorotate + Ubiquinone-8 -> Orotate + Ubiquinol-8  (cytosol)
   Genes: 754089.3.833_12.peg

6. Orotidine-5-phosphate pyrophosphate phosphoribosyltransferase, EC 2.4.2.10
   Orotate + 5-Phospho-alpha-D-ribose 1-diphosphate -> Orotidine 5-phosphate + Diphosphate  (cytosol)
   Genes: 754089.3.3989_13.peg

7. Orotidine-5-Phosphate Decarboxylase, EC 4.1.1.23
   H+ + Orotidine 5-phosphate -> CO2 + UMP  (cytosol)
   Genes: 754089.3.1515_14.peg

8. dihydroorotic acid (menaquinone-8), EC 1.3.5.2
   (S)-dihydroorotate + Menaquinone 8 -> Menaquinol 8 + Orotate  (cytosol)
   Genes: 754089.3.833_12.peg

9. Uridine Kinase (ATP:Uridine), EC 2.7.1.213, 2.7.1.48
   ATP + Uridine -> ADP + H+ + UMP  (cytosol)
   Genes: BD16_RS13075

10. cytidine kinase (dCTP:Cytidine), EC 2.7.1.48
   Cytidine + dCTP -> CMP + dCDP + H+  (cytosol)
   Genes: BD16_RS13075

11. cytidine kinase (dUTP:Cytidine), EC 2.7.1.48
   Cytidine + dUTP -> CMP + dUDP + H+  (cytosol)
   Genes: BD16_RS13075

12. cytidine kinase (dATP:Cytidine), EC 2.7.1.48
   Cytidine + dATP -> CMP + dADP + H+  (cytosol)
   Genes: BD16_RS13075

13. cytidine kinase (dGTP:Cytidine), EC 2.7.1.48
   Cytidine + dGTP -> CMP + dGDP + H+  (cytosol)
   Genes: BD16_RS13075

14. cytidine kinase (dTTP:Cytidine), EC 2.7.1.48
   Cytidine + dTTP -> CMP + dTDP + H+  (cytosol)
   Genes: BD16_RS13075

15. uridine kinase (GTP:Uridine), EC 2.7.1.48
   GTP + Uridine -> GDP + H+ + UMP  (cytosol)
   Genes: BD16_RS13075

16. uridine kinase (ITP:Uridine), EC 2.7.1.48
   ITP(3-) + Uridine -> H+ + IDP(3-) + UMP  (cytosol)
   Genes: BD16_RS13075

17. uridine kinase (UTP:Uridine), EC 2.7.1.48
   Uridine + UTP -> H+ + UDP + UMP  (cytosol)
   Genes: BD16_RS13075

18. uridine kinase (dCTP:Uridine), EC 2.7.1.48
   dCTP + Uridine -> dCDP + H+ + UMP  (cytosol)
   Genes: BD16_RS13075

19. uridine kinase (dUTP:Uridine), EC 2.7.1.48
   dUTP + Uridine -> dUDP + H+ + UMP  (cytosol)
   Genes: BD16_RS13075

20. uridine kinase (dATP:Uridine), EC 2.7.1.48
   dATP + Uridine -> dADP + H+ + UMP  (cytosol)
   Genes: BD16_RS13075

21. uridine kinase (dGTP:Uridine), EC 2.7.1.48
   dGTP + Uridine -> dGDP + H+ + UMP  (cytosol)
   Genes: BD16_RS13075

22. uridine kinase (dTTP:Uridine), EC 2.7.1.48
   dTTP + Uridine -> dTDP + H+ + UMP  (cytosol)
   Genes: BD16_RS13075

23. yUMP synthetase, EC 4.2.1.70
   alpha-D-Ribose 5-phosphate + uracil <-> H2O + Pseudouridine 5-phosphate  (cytosol)
   Genes: (BD16_RS07065 and BD16_RS11735) or (BD16_RS18035 and BD16_RS18410 and BD16_RS16275 and BD16_RS04235 and BD16_RS12465 and BD16_RS00710)

Genes: 754089.3.4654_5.peg, 754089.3.4840_4.peg, 754089.3.4841_1.peg, 754089.3.3002_19.peg, 754089.3.833_12.peg, 754089.3.1012_6.peg, 754089.3.1515_14.peg, 754089.3.3989_13.peg, BD16_RS13075, BD16_RS07065, BD16_RS11735, BD16_RS18035, BD16_RS18410, BD16_RS16275, BD16_RS04235, BD16_RS12465, BD16_RS00710